Model Exported from COBRA Toolbox (hongzhonglu/yeast_GEM_multi_omics_analysis): Sphingolipid metabolism
Organism: Saccharomyces cerevisiae S288C
16 reactions and 6 genes.

1. ceramide-3 synthase (24C)
   ceramide-2 (C24) + H+ + NADPH + oxygen → ceramide-3 (C24) + H2O + NADP(+)  (cytoplasm)
   Genes: SCS7

2. ceramide-4 synthase (24C)
   ceramide-3 (C24) + H+ + NADPH + oxygen → ceramide-4 (C24) + H2O + NADP(+)  (cytoplasm)
   Genes: SCS7

3. ceramide-3 synthase (26C)
   ceramide-2 (C26) + H+ + NADPH + oxygen → ceramide-3 (C26) + H2O + NADP(+)  (cytoplasm)
   Genes: SCS7

4. ceramide-4 synthase (26C)
   ceramide-3 (C26) + H+ + NADPH + oxygen → ceramide-4 (C26) + H2O + NADP(+)  (cytoplasm)
   Genes: SCS7

5. dihydroceramidase
   ceramide-2 (C24) + H2O → lignoceric acid + phytosphingosine  (cytoplasm)
   Genes: YDC1
   Note: model.S(611,299) curated (PR #222)

6. dihydroceramidase
   lignoceric acid + sphinganine ⇌ ceramide-1 (C24) + H2O  (cytoplasm)
   Genes: YDC1
   Note: model.S(611,297) curated (PR #222)

7. ceramide-1 hydroxylase (24C)
   ceramide-1 (C24) + H+ + NADPH + oxygen → ceramide-2' (C24) + H2O + NADP(+)  (cytoplasm)
   Genes: SCS7

8. sphingolipid long chain base kinase (phytosphingosine)
   ATP + phytosphingosine → ADP + H+ + phytosphingosine 1-phosphate  (cytoplasm)
   Genes: LCB5 or LCB4

9. Phytosphingosine phosphate lyase
   phytosphingosine 1-phosphate → 2-hydroxyhexadecanal + O-phosphoethanolamine  (cytoplasm)
   Genes: DPL1

10. dihydroceramidase
   ceramide-2 (C26) + H2O → cerotic acid + phytosphingosine  (cytoplasm)
   Genes: YDC1
   Note: model.S(611,300) curated (PR #222)

11. dihydroceramidase
   cerotic acid + sphinganine ⇌ ceramide-1 (C26) + H2O  (cytoplasm)
   Genes: YDC1
   Note: model.S(611,298) curated (PR #222)

12. ceramide-1 hydroxylase (26C)
   ceramide-1 (C26) + H+ + NADPH + oxygen → ceramide-2' (C26) + H2O + NADP(+)  (cytoplasm)
   Genes: SCS7

13. sphingolipid long chain base kinase (sphinganine)
   ATP + sphinganine → ADP + H+ + sphinganine 1-phosphate  (cytoplasm)
   Genes: LCB5 or LCB4

14. sphinganine phosphate lyase
   sphinganine 1-phosphate → hexadecanal + O-phosphoethanolamine  (cytoplasm)
   Genes: DPL1

15. 2-Propyn-1-al:NAD+ oxidoreductase
   H2O + NAD + 2-Propynal ⇌ 2 H+ + NADH + Propynoate  (cytoplasm)
   Genes: HFD1
   Note: added after new annotation (PR #142)

16. 3alpha,7alpha-Dihydroxy-5beta-cholestan-26-al:NAD+ oxidoreductase
   H2O + NAD + 3alpha,7alpha-Dihydroxy-5beta-cholestan-26-al ⇌ 2 H+ + NADH + 3alpha,7alpha-Dihydroxy-5beta-cholestanate  (cytoplasm)
   Genes: HFD1
   Note: added after new annotation (PR #142)